akk_GCF_023516715.1 (Zhangjyfree/fast-mic-manuscript): methylglyoxal degradation III
Organism: an organism or community that the file does not name
27 reactions and 5 genes.

- NAD + Glycerol ⇌ H+ + NADH + D-Glyceraldehyde in the cytosol. Glycerol:NAD+ oxidoreductase (EC 1.1.1.21), encoded by NZ_JAMGSI010000001_1_1048 or NZ_JAMGSI010000001_1_1079 or NZ_JAMGSI010000001_1_321 or NZ_JAMGSI010000002_1_384. KEGG R01036; MetaNetX MNXR95709.
- NADP + Glycerol ⇌ H+ + NADPH + D-Glyceraldehyde in the cytosol. Glycerol:NADP+ oxidoreductase (EC 1.1.1.21), encoded by NZ_JAMGSI010000001_1_1048 or NZ_JAMGSI010000001_1_1079 or NZ_JAMGSI010000001_1_321 or NZ_JAMGSI010000001_1_363 or NZ_JAMGSI010000002_1_384. KEGG R01041; MetaNetX MNXR95711.
- NADP + Xylitol ⇌ H+ + NADPH + Xylose in the cytosol. Xylitol:NADP+ oxidoreductase (EC 1.1.1.21), encoded by NZ_JAMGSI010000001_1_1048 or NZ_JAMGSI010000001_1_1079 or NZ_JAMGSI010000001_1_321 or NZ_JAMGSI010000001_1_363 or NZ_JAMGSI010000002_1_384. KEGG R01431; MetaNetX MNXR105261.
- NAD + L-Lyxitol ⇌ H+ + NADH + L-Arabinose in the cytosol. L-Arabitol:NAD+ 1-oxidoreductase (EC 1.1.1.21), encoded by NZ_JAMGSI010000001_1_1048 or NZ_JAMGSI010000001_1_1079 or NZ_JAMGSI010000001_1_321 or NZ_JAMGSI010000001_1_363 or NZ_JAMGSI010000002_1_384. KEGG R01758; MetaNetX MNXR107157.
- NADP + L-Lyxitol ⇌ H+ + NADPH + L-Arabinose in the cytosol. L-Arabitol:NADP+ 1-oxidoreductase (EC 1.1.1.21), encoded by NZ_JAMGSI010000001_1_1048 or NZ_JAMGSI010000001_1_1079 or NZ_JAMGSI010000001_1_321 or NZ_JAMGSI010000001_1_363 or NZ_JAMGSI010000002_1_384. KEGG R01759; MetaNetX MNXR107158.
- NADP + Sorbitol ⇌ H+ + D-Glucose + NADPH in the cytosol. D-Glucitol:NADP+ 1-oxidoreductase (EC 1.1.1.21), encoded by NZ_JAMGSI010000001_1_1048 or NZ_JAMGSI010000001_1_1079 or NZ_JAMGSI010000001_1_321 or NZ_JAMGSI010000001_1_363 or NZ_JAMGSI010000002_1_384.
- NADP + 1,2-Propanediol ⇌ H+ + NADPH + Lactaldehyde in the cytosol. Propane-1,2-diol:NAD+ 1-oxidoreductase (EC 1.1.1.21), encoded by NZ_JAMGSI010000001_1_1048 or NZ_JAMGSI010000001_1_1079 or NZ_JAMGSI010000001_1_321 or NZ_JAMGSI010000001_1_363 or NZ_JAMGSI010000002_1_384. KEGG R02259, R02577; MetaNetX MNXR107414.
- NAD + Lactaldehyde ⇌ H+ + NADH + 2-Oxopropanal in the cytosol. Lactaldehyde:NAD+ 1-oxidoreductase (EC 1.1.1.21), encoded by NZ_JAMGSI010000001_1_1048 or NZ_JAMGSI010000001_1_1079 or NZ_JAMGSI010000001_1_321 or NZ_JAMGSI010000001_1_363 or NZ_JAMGSI010000002_1_384. KEGG R02531, R10715; MetaNetX MNXR95715.
- NAD + D-Lactaldehyde ⇌ H+ + NADH + 2-Oxopropanal in the cytosol. (R)-Lactaldehyde:NAD+ oxidoreductase (EC 1.1.1.21), encoded by NZ_JAMGSI010000001_1_1048 or NZ_JAMGSI010000001_1_1079 or NZ_JAMGSI010000001_1_321 or NZ_JAMGSI010000001_1_363 or NZ_JAMGSI010000002_1_384. KEGG R02527; MetaNetX MNXR101008.
- H+ + NADPH + 2-Oxopropanal ⇌ NADP + Acetol in the cytosol. aldose reductase (methylglyoxal) (EC 1.1.1.21), encoded by NZ_JAMGSI010000001_1_1048 or NZ_JAMGSI010000001_1_1079 or NZ_JAMGSI010000001_1_321 or NZ_JAMGSI010000001_1_363 or NZ_JAMGSI010000002_1_384. KEGG R02528; MetaNetX MNXR95788.
- NAD + L-Lactaldehyde ⇌ H+ + NADH + 2-Oxopropanal in the cytosol. Lactaldehyde:NAD+ 1-oxidoreductase (EC 1.1.1.21), encoded by NZ_JAMGSI010000001_1_1048 or NZ_JAMGSI010000001_1_1079 or NZ_JAMGSI010000001_1_321 or NZ_JAMGSI010000001_1_363 or NZ_JAMGSI010000002_1_384.
- NAD + Alditol ⇌ H+ + NADH + Aldose in the cytosol. Alditol:NAD+ 1-oxidoreductase (EC 1.1.1.21), encoded by NZ_JAMGSI010000001_1_1048 or NZ_JAMGSI010000001_1_1079 or NZ_JAMGSI010000001_1_321 or NZ_JAMGSI010000001_1_363 or NZ_JAMGSI010000002_1_384. KEGG R02819; MetaNetX MNXR107749.
- NADP + Alditol ⇌ H+ + NADPH + Aldose in the cytosol. Alditol:NADP+ 1-oxidoreductase (EC 1.1.1.21), encoded by NZ_JAMGSI010000001_1_1048 or NZ_JAMGSI010000001_1_1079 or NZ_JAMGSI010000001_1_321 or NZ_JAMGSI010000001_1_363 or NZ_JAMGSI010000002_1_384. KEGG R02820; MetaNetX MNXR107750.
- H+ + NADH + Galactose ⇌ NAD + Dulcose in the cytosol. galactitol:NAD+ 1-oxidoreductase (EC 1.1.1.21), encoded by NZ_JAMGSI010000001_1_1048 or NZ_JAMGSI010000001_1_1079 or NZ_JAMGSI010000001_1_321 or NZ_JAMGSI010000001_1_363 or NZ_JAMGSI010000002_1_384. KEGG R01093; MetaNetX MNXR106821.
- H+ + NADPH + Galactose ⇌ NADP + Dulcose in the cytosol. galactitol:NADP+ 1-oxidoreductase (EC 1.1.1.21), encoded by NZ_JAMGSI010000001_1_1048 or NZ_JAMGSI010000001_1_1079 or NZ_JAMGSI010000001_1_321 or NZ_JAMGSI010000001_1_363 or NZ_JAMGSI010000002_1_384. KEGG R01095; MetaNetX MNXR100003.
- H+ + NADH + beta D-Galactose ⇌ NAD + Dulcose in the cytosol. galactitol:NAD+ 1-oxidoreductase (EC 1.1.1.21), encoded by NZ_JAMGSI010000001_1_1048 or NZ_JAMGSI010000001_1_1079 or NZ_JAMGSI010000001_1_321 or NZ_JAMGSI010000001_1_363 or NZ_JAMGSI010000002_1_384.
- H+ + NADH + alpha-D-Galactose ⇌ NAD + Dulcose in the cytosol. galactitol:NAD+ 1-oxidoreductase (EC 1.1.1.21), encoded by NZ_JAMGSI010000001_1_1048 or NZ_JAMGSI010000001_1_1079 or NZ_JAMGSI010000001_1_321 or NZ_JAMGSI010000001_1_363 or NZ_JAMGSI010000002_1_384.
- H+ + NADPH + beta D-Galactose ⇌ NADP + Dulcose in the cytosol. galactitol:NADP+ 1-oxidoreductase (EC 1.1.1.21), encoded by NZ_JAMGSI010000001_1_1048 or NZ_JAMGSI010000001_1_1079 or NZ_JAMGSI010000001_1_321 or NZ_JAMGSI010000001_1_363 or NZ_JAMGSI010000002_1_384.
- H+ + NADPH + alpha-D-Galactose ⇌ NADP + Dulcose in the cytosol. galactitol:NADP+ 1-oxidoreductase (EC 1.1.1.21), encoded by NZ_JAMGSI010000001_1_1048 or NZ_JAMGSI010000001_1_1079 or NZ_JAMGSI010000001_1_321 or NZ_JAMGSI010000001_1_363 or NZ_JAMGSI010000002_1_384.
- NADP + Xylitol ⇌ H+ + NADPH + alpha-D-Xylose in the cytosol. xylitol:NADP+ oxidoreductase (EC 1.1.1.21), encoded by NZ_JAMGSI010000001_1_1048 or NZ_JAMGSI010000001_1_1079 or NZ_JAMGSI010000001_1_321 or NZ_JAMGSI010000001_1_363 or NZ_JAMGSI010000002_1_384.
- NADP + Xylitol ⇌ H+ + NADPH + beta-D-Xylose in the cytosol. xylitol:NADP+ oxidoreductase (EC 1.1.1.21), encoded by NZ_JAMGSI010000001_1_1048 or NZ_JAMGSI010000001_1_1079 or NZ_JAMGSI010000001_1_321 or NZ_JAMGSI010000001_1_363 or NZ_JAMGSI010000002_1_384.
- NAD + L-Lyxitol ⇌ H+ + NADH + beta-L-Arabinose in the cytosol. L-Arabitol:NAD+ 1-oxidoreductase (EC 1.1.1.21), encoded by NZ_JAMGSI010000001_1_1048 or NZ_JAMGSI010000001_1_1079 or NZ_JAMGSI010000001_1_321 or NZ_JAMGSI010000001_1_363 or NZ_JAMGSI010000002_1_384.
- NADP + L-Lyxitol ⇌ H+ + NADPH + beta-L-Arabinose in the cytosol. L-Arabitol:NADP+ 1-oxidoreductase (EC 1.1.1.21), encoded by NZ_JAMGSI010000001_1_1048 or NZ_JAMGSI010000001_1_1079 or NZ_JAMGSI010000001_1_321 or NZ_JAMGSI010000001_1_363 or NZ_JAMGSI010000002_1_384.
- NAD + L-Lyxitol ⇌ H+ + NADH + alpha-L-Arabinose in the cytosol. L-Arabitol:NAD+ 1-oxidoreductase (EC 1.1.1.21), encoded by NZ_JAMGSI010000001_1_1048 or NZ_JAMGSI010000001_1_1079 or NZ_JAMGSI010000001_1_321 or NZ_JAMGSI010000001_1_363 or NZ_JAMGSI010000002_1_384.
- NADP + L-Lyxitol ⇌ H+ + NADPH + alpha-L-Arabinose in the cytosol. L-Arabitol:NADP+ 1-oxidoreductase (EC 1.1.1.21), encoded by NZ_JAMGSI010000001_1_1048 or NZ_JAMGSI010000001_1_1079 or NZ_JAMGSI010000001_1_321 or NZ_JAMGSI010000001_1_363 or NZ_JAMGSI010000002_1_384.
- NADP + (2S)-propane-1,2-diol ⇌ H+ + NADPH + L-Lactaldehyde in the cytosol. Propane-1,2-diol:NAD+ 1-oxidoreductase (EC 1.1.1.21), encoded by NZ_JAMGSI010000001_1_1048 or NZ_JAMGSI010000001_1_1079 or NZ_JAMGSI010000001_1_321 or NZ_JAMGSI010000001_1_363 or NZ_JAMGSI010000002_1_384.
- NADP + (R)-1,2-Propanediol ⇌ H+ + NADPH + D-Lactaldehyde in the cytosol. Propane-1,2-diol:NAD+ 1-oxidoreductase (EC 1.1.1.21), encoded by NZ_JAMGSI010000001_1_1048 or NZ_JAMGSI010000001_1_1079 or NZ_JAMGSI010000001_1_321 or NZ_JAMGSI010000001_1_363 or NZ_JAMGSI010000002_1_384.